One subsystem of EMBL GEMs Bartonella bacilliformis Ver097, a genome-scale metabolic model of Bartonella bacilliformis Ver097: 6 reactions.
The model file names no subsystems; reactions are grouped by the subsystem or pathway that their identifiers have in BiGG, VMH, KEGG or MetaCyc, so a group may be only a fragment of its pathway.

reaction | equation | compartment | EC | gene rule | PMID
FAO10 | ATP + 9 Coenzyme A + 7 Flavin adenine dinucleotide oxidized + 8 H2O + 8 Nicotinamide adenine dinucleotide + Octadecenoate (n-C18:1) => 9 Acetyl-CoA + AMP + 7 Flavin adenine dinucleotide reduced + 8 H+ + 8 Nicotinamide adenine dinucleotide - reduced + Diphosphate | cytosol | - | - | -
FAO11 | ATP + 8 Coenzyme A + 6 Flavin adenine dinucleotide oxidized + 7 H2O + Hexadecenoate (n-C16:1) + 7 Nicotinamide adenine dinucleotide => 8 Acetyl-CoA + AMP + 6 Flavin adenine dinucleotide reduced + 7 H+ + 7 Nicotinamide adenine dinucleotide - reduced + Diphosphate | cytosol | - | - | -
Fatty acid oxidation (octadecanoate) | ATP + 9 Coenzyme A + 8 Flavin adenine dinucleotide oxidized + 8 H2O + 8 Nicotinamide adenine dinucleotide + Octadecanoate (n-C18:0) => 9 Acetyl-CoA + AMP + 8 Flavin adenine dinucleotide reduced + 8 H+ + 8 Nicotinamide adenine dinucleotide - reduced + Diphosphate | cytosol | - | - | -
PLCD | H2O + Phosphatidyl 1D myo inositol => 1,2-Diacyl-sn-glycerol (dihexadecanoyl, n-C16:0) + H+ + 1D-myo-Inositol 1-phosphate | cytosol | - | - | -
PLIPA1E160 | H2O + Phosphatidylethanolamine (dihexadecanoyl, n-C16:0) => 2-Acyl-sn-glycero-3-phosphoethanolamine (n-C16:0) + H+ + Hexadecanoate (n-C16:0) | cytosol | 3.1.1.32 | - | -
Fatty acid oxidation (n-C16:0) | ATP + 8 Coenzyme A + 7 Flavin adenine dinucleotide oxidized + 7 H2O + Hexadecanoate (n-C16:0) + 7 Nicotinamide adenine dinucleotide => 8 Acetyl-CoA + AMP + 7 Flavin adenine dinucleotide reduced + 7 H+ + 7 Nicotinamide adenine dinucleotide - reduced + Diphosphate | cytosol | - | - | -

Subsystem: Fatty Acid Metabolism